v4.1.2 (Halion1/dFBA-Y.lipo): Pentose phosphate pathway
Organism: Yarrowia lipolytica
21 reactions and 20 genes.

1. D-fructose 1-phosphate D-glyceraldehyde-3-phosphate-lyase (y000322), EC 4.1.2.13
   D-fructose 1-phosphate <-> D-glyceraldehyde + dihydroxyacetone phosphate  (cytoplasm)
   Genes: YALI0E26004g
   KEGG R02568
   Note: Reaction included due to orthology and bidirectional BLAST with S. cerevisiae gene, added by getModelFromHomology

2. fructose-bisphosphate aldolase (y000450), EC 4.1.2.13
   D-fructose 1,6-bisphosphate <-> dihydroxyacetone phosphate + glyceraldehyde 3-phosphate  (cytoplasm)
   Genes: YALI0E26004g
   Evidence: PMID 8435847
   Note: Reaction included due to orthology and bidirectional BLAST with S. cerevisiae gene, added by getModelFromHomology

3. sedoheptulose 1,7-bisphosphate D-glyceraldehyde-3-phosphate-lyase (y000990), EC 4.1.2.13
   sedoheptulose 1,7-bisphosphate <-> D-erythrose 4-phosphate + dihydroxyacetone phosphate  (cytoplasm)
   Genes: YALI0E26004g
   KEGG R01829
   Note: Reaction included due to orthology and bidirectional BLAST with S. cerevisiae gene, added by getModelFromHomology

4. transaldolase (y001048), EC 2.2.1.2
   glyceraldehyde 3-phosphate + sedoheptulose 7-phosphate <-> D-erythrose 4-phosphate + D-fructose 6-phosphate  (cytoplasm)
   Genes: YALI0F15587g
   Evidence: PMID 8300619
   Note: Reaction included due to orthology and bidirectional BLAST with S. cerevisiae gene, added by getModelFromHomology

5. transketolase 2 (y001050), EC 2.2.1.1
   D-erythrose 4-phosphate + D-xylulose 5-phosphate <-> D-fructose 6-phosphate + glyceraldehyde 3-phosphate  (cytoplasm)
   Genes: YALI0E06479g
   Note: Reaction included due to orthology and bidirectional BLAST with S. cerevisiae gene, added by getModelFromHomology

6. glucose-6-phosphate isomerase (y000467), EC 5.3.1.9
   D-glucose 6-phosphate <-> D-fructose 6-phosphate  (cytoplasm)
   Genes: YALI0F07711g
   Evidence: PMID 8435847
   KEGG R00771
   Note: Reaction included due to orthology and bidirectional BLAST with S. cerevisiae gene, added by getModelFromHomology

7. phosphofructokinase (y000886), EC 2.7.1.11
   ATP + D-fructose 6-phosphate -> ADP + D-fructose 1,6-bisphosphate + H+  (cytoplasm)
   Genes: YALI0D16357g and YALI0D16357g
   Evidence: PMID 3007939
   KEGG R00756
   Note: Reaction included due to bidirectional BLAST with S. cerevisiae gene, added by getModelFromHomology

8. fructose-bisphosphatase (y000449), EC 3.1.3.11
   D-fructose 1,6-bisphosphate + H2O -> D-fructose 6-phosphate + phosphate  (cytoplasm)
   Genes: YALI0A15972g
   KEGG R00762
   Note: Reaction included due to orthology and bidirectional BLAST with S. cerevisiae gene, added by getModelFromHomology

9. transketolase 1 (y001049), EC 2.2.1.1
   D-xylulose 5-phosphate + ribose-5-phosphate <-> glyceraldehyde 3-phosphate + sedoheptulose 7-phosphate  (cytoplasm)
   Genes: YALI0E06479g
   Evidence: PMID 8268320
   Note: Reaction included due to orthology and bidirectional BLAST with S. cerevisiae gene, added by getModelFromHomology

10. phosphofructokinase (s7p) (y000887), EC 2.7.1.11
   ATP + sedoheptulose 7-phosphate -> ADP + H+ + sedoheptulose 1,7-bisphosphate  (cytoplasm)
   Genes: YALI0D16357g and YALI0D16357g
   KEGG R01843
   Note: Reaction included due to bidirectional BLAST with S. cerevisiae gene, added by getModelFromHomology

11. deoxyribokinase (y000332), EC 2.7.1.15
   ATP + 2-deoxy-D-ribose -> ADP + H+ + 2-deoxy-D-ribose 5-phosphate  (cytoplasm)
   Genes: YALI0B14927g
   KEGG R02750
   Note: Reaction curated in iYali4.0

12. glucose 6-phosphate dehydrogenase (y000466), EC 1.1.1.49
   D-glucose 6-phosphate + NADP(+) -> 6-O-phosphono-D-glucono-1,5-lactone + H+ + NADPH  (cytoplasm)
   Genes: YALI0E22649g
   Evidence: PMID 2269430
   KEGG R00835
   Note: Reaction included due to orthology and bidirectional BLAST with S. cerevisiae gene, added by getModelFromHomology

13. 6-phosphogluconolactonase (y000091), EC 3.1.1.31
   6-O-phosphono-D-glucono-1,5-lactone + H2O -> 6-phospho-D-gluconate + H+  (cytoplasm)
   Genes: YALI0C19085g or YALI0E11671g
   Evidence: PMID 14454532
   KEGG R02035

14. phosphogluconate dehydrogenase (y000889), EC 1.1.1.44
   6-phospho-D-gluconate + NADP(+) -> CO2 + D-ribulose 5-phosphate + NADPH  (cytoplasm)
   Genes: YALI0B15598g
   Evidence: PMID 24626
   KEGG R01528
   Note: Reaction included due to orthology and bidirectional BLAST with S. cerevisiae gene, added by getModelFromHomology

15. ribose-5-phosphate isomerase (y000982), EC 5.3.1.6
   D-ribulose 5-phosphate <-> ribose-5-phosphate  (cytoplasm)
   Genes: YALI0B06941g
   Evidence: PMID 9763699
   Note: Reaction included due to bidirectional BLAST with S. cerevisiae gene, added by getModelFromHomology

16. phosphopentomutase (y000907), EC 5.4.2.2, 5.4.2.7
   alpha-D-ribose 1-phosphate <-> ribose-5-phosphate  (cytoplasm)
   Genes: YALI0E02090g or YALI0E02244g
   Note: Reaction included due to orthology and bidirectional BLAST with S. cerevisiae gene, added by getModelFromHomology

17. phosphoribosylpyrophosphate synthetase (y000916), EC 2.7.6.1
   ATP + ribose-5-phosphate -> AMP + H+ + PRPP  (cytoplasm)
   Genes: (YALI0E32351g and YALI0B00836g) or (YALI0F25047g and YALI0B13552g)
   Evidence: PMID 10212224
   Note: Reaction included due to orthology and bidirectional BLAST with S. cerevisiae gene, added by getModelFromHomology, manual curated grRules

18. ribulose 5-phosphate 3-epimerase (y000984), EC 5.1.3.1
   D-ribulose 5-phosphate <-> D-xylulose 5-phosphate  (cytoplasm)
   Genes: YALI0C11880g
   Evidence: PMID 9032985
   KEGG R01529
   Note: Reaction included due to orthology and bidirectional BLAST with S. cerevisiae gene, added by getModelFromHomology

19. phosphoglucomutase (y000888), EC 5.4.2.2
   D-glucose 6-phosphate <-> D-glucose 1-phosphate  (cytoplasm)
   Genes: YALI0E02090g
   Evidence: PMID 18042468, 8119301
   KEGG R08639
   Note: Reaction included due to orthology and bidirectional BLAST with S. cerevisiae gene, added by getModelFromHomology

20. ribokinase (y000969), EC 2.7.1.15
   ATP + D-ribose -> ADP + H+ + ribose-5-phosphate  (cytoplasm)
   Genes: YALI0B14927g
   Evidence: PMID 1964349
   Note: Reaction curated in iYali4.0

21. ATP:D-Gluconate 6-phosphotransferase (y200018), EC 2.7.1.12
   ATP + D-gluconate -> 6-phospho-D-gluconate + ADP + H+  (cytoplasm)
   Genes: YALI0F07821g
   Note: Reaction curated by previous model reconstruction (iNL895, iYL619_PCP, etc.)

Genes: YALI0C19085g, YALI0E11671g, YALI0E26004g, YALI0B14927g, YALI0A15972g, YALI0E22649g, YALI0F07711g, YALI0D16357g, YALI0E02090g, YALI0B15598g, YALI0E02244g, YALI0E32351g, YALI0B00836g, YALI0F25047g, YALI0B13552g, YALI0B06941g, YALI0C11880g, YALI0F15587g, YALI0E06479g, YALI0F07821g